# Alanine, aspartate and glutamate metabolism - Microbacterium sp. A8/3-1
KEGG pathway mian00250
Organism: Microbacterium sp. A8/3-1 (Prokaryotes > Bacteria > Actinomycetota > Microbacterium)
Genes are placed on KEGG's reference pathway by orthology. The organism may not use every step.
Only part of this genome's gene assignments is listed here.
Class: Metabolism > Amino acid metabolism

[Reactions]
* L-Aspartate => N-(L-Arginino)succinate. ATP + L-Citrulline + L-Aspartate <=> AMP + Diphosphate + N-(L-Arginino)succinate (R01954, EC 6.3.4.5). Catalysed by argininosuccinate synthase: argG (ABS642_14090).
